Lysine biosynthesis in Lacticaseibacillus rhamnosus
Subsystem of Lactobacillus rhamnosus strain 319_LRHA (Tjmoutinho/Lactobacillus), a genome-scale metabolic model of Lacticaseibacillus rhamnosus. It holds 8 reactions and 6 genes.
The model file names no subsystems; reactions are grouped by the subsystem or pathway that their identifiers have in BiGG, VMH, KEGG or MetaCyc, so a group may be only a fragment of its pathway.

1. Acetyl-L,L-diaminopimelate aminotransferase, EC 2.6.1.-
   2-Oxoglutarate + N-acetyl-LL-2,6-diaminopimelate <=> L-Glutamate + L-2-Acetamido-6-oxopimelate  (cytosol)
   Genes: 47715__SBML_DOTiSBML_DOT__peg_._1019 or 47715__SBML_DOTiSBML_DOT__peg_._2190

2. Acetyl-CoA:L-2,3,4,5-tetrahydrodipicolinate N2-acetyltransferase, EC 2.3.1.89
   H2O + Acetyl-CoA + tetrahydrodipicolinate <=> CoA + L-2-Acetamido-6-oxopimelate  (cytosol)
   Genes: 47715__SBML_DOTiSBML_DOT__peg_._643

3. N6-Acetyl-LL-2,6-diaminoheptanedioate amidohydrolase, EC 3.5.1.47
   H2O + N-acetyl-LL-2,6-diaminopimelate <=> Acetate + LL-2,6-Diaminopimelate  (cytosol)
   Genes: 47715__SBML_DOTiSBML_DOT__peg_._644

4. LL-2,6-Diaminoheptanedioate 2-epimerase, EC 5.1.1.7
   LL-2,6-Diaminopimelate <=> meso-2,6-Diaminopimelate  (cytosol)
   Genes: 47715__SBML_DOTiSBML_DOT__peg_._639

5. meso-2,6-diaminoheptanedioate carboxy-lyase (L-lysine-forming), EC 4.1.1.20
   H+ + meso-2,6-Diaminopimelate <=> CO2 + L-Lysine  (cytosol)
   Genes: 47715__SBML_DOTiSBML_DOT__peg_._642

6. UDP-N-acetylmuramoyl-L-alanyl-D-glutamate:(L)-meso-2,6-diaminoheptanedioate gamma-ligase (ADP-forming), EC 6.3.2.13
   ATP + meso-2,6-Diaminopimelate + UDP-N-acetylmuramoyl-L-alanyl-D-glutamate => ADP + Phosphate + H+ + UDP-N-acetylmuramoyl-L-alanyl-D-gamma-glutamyl-meso-2-6-diaminopimelate  (cytosol)

7. UDP-N-acetylmuramoyl-L-alanyl-D-glutamyl-meso-2,6-diaminoheptanedioate:D-alanyl-D-alanine ligase(ADP-forming), EC 6.3.2.10, 6.3.2.15
   ATP + Ala-Ala + UDP-N-acetylmuramoyl-L-alanyl-D-gamma-glutamyl-meso-2-6-diaminopimelate => ADP + Phosphate + H+ + UDP-N-acetylmuramoyl-L-alanyl-D-glutamyl-6-carboxy-L-lysyl-D-alanyl- D-alanine  (cytosol)

8. rxn03012, EC 3.5.99.-
   L-2-Amino-6-oxopimelate => H2O + H+ + tetrahydrodipicolinate  (cytosol)

Genes: 47715__SBML_DOTiSBML_DOT__peg_._1019, 47715__SBML_DOTiSBML_DOT__peg_._2190, 47715__SBML_DOTiSBML_DOT__peg_._643, 47715__SBML_DOTiSBML_DOT__peg_._639, 47715__SBML_DOTiSBML_DOT__peg_._644, 47715__SBML_DOTiSBML_DOT__peg_._642